One subsystem of Generic genome-scale metabolic model of Homo sapiens (QuantitativeBiology/ai-hackathon-humangem), a genome-scale metabolic model of Homo sapiens: 98 reactions and 56 genes.

- 2,3-diketo-5-methylthiopentyl-1-phosphate + H2O + O2 -> 4-methylthio-2-oxobutanoic acid + formate + 2 H+ + Pi in the cytosol. 2, 3-Diketo-5-Methylthio-1-Phosphopentane Degradation Reaction, no gene assigned. PMID 2543672. Rhea 27922; MetaNetX MNXR126322.
- D-proline + FAD -> 1-pyrroline-2-carboxylate + FADH2 + H+ in the peroxisome. D-Proline Oxidase, Perixosomal (EC 1.4.3.3), encoded by DAO. PMID 16141519. MetaNetX MNXR155467. Closed in the default model.
- H2O + N4-acetylaminobutanal + NAD+ -> 4-acetamidobutanoate + 2 H+ + NADH in the mitochondria. N4-Acetylaminobutanal:NAD+ Oxidoreductase, Mitochondrial (EC 1.2.1.88), encoded by ALDH2 or ALDH1B1 or ALDH4A1. Rhea 31231; KEGG R05050; MetaNetX MNXR101805.
- AKG + O2 + proline -> CO2 + succinate + trans-4-hydroxy-L-proline in the endoplasmic reticulum. prolyl 4-hydroxylase (AKG) (EC 1.14.11.2), encoded by (P4HA1 and P4HB) or (P4HA2 and P4HB). PMID 12714038, 2543975, 3034602. Rhea 51508; KEGG R01252; MetaNetX MNXR103186.
- arginine + 2 NADPH + 2 O2 -> citrulline + 2 H2O + 2 NADP+ + NO in the cytosol. L-Arginine, NADPH:Oxygen Oxidoreductase (Nitric-Oxide-Forming) (EC 1.14.13.39), encoded by NOS2 or NOS1 or NOS3. PMID 11125020, 7515853. MetaNetX MNXR163339.
- citrulline + H+ + Pi -> carbamoyl-phosphate + ornithine in the mitochondria. Carbamoyl-phosphate:L-ornithine carbamoyltransferase (EC 2.1.3.3), encoded by OTC. PMID 12788037, 893420. Rhea 19516, 19513; KEGG R01398; MetaNetX MNXR102137. Closed in the default model.
- AKG + ornithine <-> glutamate + L-glutamate 5-semialdehyde in the mitochondria. L-Ornithine:2-oxo-acid aminotransferase (EC 2.6.1.13), encoded by OAT. PMID 11465067, 3816496, 6819292. Rhea 25160; KEGG R00667; MetaNetX MNXR102220.
- glutamate + 2 H+ + NADH <-> H2O + L-glutamate 5-semialdehyde + NAD+ in the mitochondria. L-glutamate gamma-semialdehyde:NAD+ oxidoreductase (EC 1.2.1.88), encoded by ALDH4A1. PMID 1286669, 2211729. Rhea 30238, 30235; KEGG R00245; MetaNetX MNXR103352.
- 1-pyrroline-5-carboxylate + H+ + H2O <-> L-glutamate 5-semialdehyde in the mitochondria. 1-pyrroline-5-carboxylate hydration (spontaneous), no gene assigned. PMID 1286669, 2211729, 8621661. Rhea 28234; KEGG R03314; MetaNetX MNXR153703.
- ATP + glutamate -> ADP + glutamyl-5-phosphate in the mitochondria. ATP:L-glutamate 5-phosphotransferase (EC 2.7.2.11), encoded by ALDH18A1. PMID 10736367, 8761662. Rhea 14877; KEGG R00239; MetaNetX MNXR100277.
- glutamyl-5-phosphate + H+ + NADPH -> L-glutamate 5-semialdehyde + NADP+ + Pi in the mitochondria. L-glutamate-5-semialdehyde:NADP+ 5-oxidoreductase (phosphorylating) (EC 1.2.1.41), encoded by ALDH18A1. PMID 10736367, 8761662. Rhea 19541; KEGG R03313; MetaNetX MNXR99896.
- acetyl-CoA + glutamate -> CoA + H+ + N-acetyl-L-glutamate in the mitochondria. acetyl-CoA:L-glutamate N-acetyltransferase (EC 2.3.1.1), encoded by NAGS. Rhea 24293, 24292; KEGG R00259; MetaNetX MNXR190531. Closed in the default model.
- arginine + H2O -> ornithine + urea in the cytosol. L-Arginine amidinohydrolase (EC 3.5.3.1), encoded by ARG1. PMID 12055339, 3583682, 743206, 9144563. Rhea 20570, 20569; KEGG R00551; MetaNetX MNXR95945. Closed in the default model.
- H+ + ornithine -> CO2 + putrescine in the cytosol. L-ornithine carboxy-lyase (putrescine-forming) (EC 4.1.1.17), encoded by ODC1. PMID 10623504, 15670771, 6853503, 8608396. Rhea 22965, 22964; KEGG R00670; MetaNetX MNXR102209.
- putrescine + S-adenosylmethioninamine -> 5-methylthioadenosine + H+ + spermidine in the cytosol. S-adenosylmethioninamine:putrescine 3-aminopropyltransferase (EC 2.5.1.16), encoded by SRM. PMID 2730590, 3109311. Rhea 12722, 12721; KEGG R01920; MetaNetX MNXR190686.
- 5-methylthioadenosine + Pi -> adenine + methylthioribose-1p in the cytosol. S-methyl-5'-thioadenosine:phosphate S-methyl-5-thio-alpha-D-ribosyl-transferase (EC 2.4.2.28), encoded by MTAP. PMID 1903946, 415762, 5378381, 7732755. Rhea 11853, 11852; KEGG R01402; MetaNetX MNXR188451. Closed in the default model.
- S-adenosylmethioninamine + spermidine -> 5-methylthioadenosine + H+ + spermine in the cytosol. S-adenosylmethioninamine:spermidine 3-aminopropyltransferase (EC 2.5.1.16, 2.5.1.22), encoded by SMS or SRM. PMID 2730590, 3109311. Rhea 19973; KEGG R02869; MetaNetX MNXR190714.
- CoA + H+ + N1-acetylspermine <-> acetyl-CoA + spermine in the cytosol. diamine N-acetyltransferase (N1-acetylspermine) (EC 2.3.1.57), encoded by SAT1 or SAT2. PMID 10978316. Rhea 33099; MetaNetX MNXR190922.
- CoA + H+ + N1-acetylspermidine <-> acetyl-CoA + spermidine in the cytosol. diamine N-acetyltransferase (N1-acetylspermidine) (EC 2.3.1.57), encoded by SAT1 or SAT2. PMID 10978316. Rhea 28150; MetaNetX MNXR188856.
- CoA + H+ + N8-acetylspermidine <-> acetyl-CoA + spermidine in the cytosol. N8-acetylspermidine to spermidine conversion, no gene assigned. Rhea 28270; MetaNetX MNXR188858.
- CoA + H+ + N1,N12-diacetylspermine <-> acetyl-CoA + N1-acetylspermine in the cytosol. N1,N12-diacetylspermine to N1-acetylspermine conversion, no gene assigned. MetaNetX MNXR103503.
- CoA + H+ + N1,N8-diacetylspermidine <-> acetyl-CoA + N1-acetylspermidine in the cytosol. N1,N8-diacetylspermidine to N1-acetylspermidine conversion, no gene assigned. MetaNetX MNXR103502.
- acetyl-CoA + putrescine -> CoA + H+ + N-acetylputrescine in the cytosol. acetyl-CoA:putrescine N-acetyltransferase (EC 2.3.1.57), encoded by SAT1 or SAT2. Rhea 25182, 25181; KEGG R01154; MetaNetX MNXR188722.
- H2O + N-acetylputrescine + O2 -> H+ + H2O2 + N4-acetylaminobutanal + NH3 in the cytosol. N-Acetylputrescine:oxygen oxidoreductase(deaminating)(flavin-containing) (EC 1.4.3.4), encoded by AOC1 or MAOB or AOC3 or AOC2 or MAOA. Rhea 70283; KEGG R04025; MetaNetX MNXR95900. Closed in the default model.
- H2O + N4-acetylaminobutanal + NAD+ -> 4-acetamidobutanoate + 2 H+ + NADH in the cytosol. N4-Acetylaminobutanal:NAD+ oxidoreductase (EC 1.2.1.3), encoded by ALDH3A2 or ALDH2 or ALDH1B1 or ALDH9A1 or ALDH7A1. Rhea 31231; KEGG R05050; MetaNetX MNXR101805.
- H2O + N1-acetylspermidine + O2 -> acetamidopropanal + H2O2 + putrescine in the cytosol. N1-acetylspermidine:oxygen oxidoreductase (3-acetamidopropanal-forming) (EC 1.5.3.13, 1.5.3.16), encoded by SMOX or PAOX. PMID 11454677, 9359869, 11454677, 9359869, 9359869, 11454677, 11454677, 9359869, 9359869, 11454677, 11454677, 9359869, 11454677, 9359869, 11454677, 9359869, 9359869, 11454677, 11454677, 9359869. Rhea 25812; KEGG R09074; MetaNetX MNXR103519.
- H2O + O2 + putrescine -> 4-aminobutanal + H+ + H2O2 + NH3 in the cytosol. Putrescine:oxygen oxidoreductase (deaminating) (EC 1.4.3.22), encoded by AOC1 or AOC2. Rhea 18273; KEGG R01151; MetaNetX MNXR103334. Closed in the default model.
- H2O + N1-acetylspermine + O2 -> acetamidopropanal + H2O2 + spermidine in the cytosol. N1-acetylspermine:oxygen oxidoreductase (3-acetamidopropanal-forming) (EC 1.5.3.13, 1.5.3.16), encoded by SMOX or PAOX. PMID 11454677, 9359869, 9359869, 11454677, 11454677, 9359869, 11454677, 9359869, 11454677, 9359869, 11454677, 9359869, 9359869, 11454677, 11454677, 9359869, 9359869, 11454677, 11454677, 9359869. Rhea 25800; KEGG R03899; MetaNetX MNXR103521.
- H2O + O2 + spermidine -> H+ + H2O2 + NH3 + spermidine monoaldehyde 1 in the cytosol. primary-amine oxidase (spermidine) (EC 1.4.3.21, 1.4.3.22), encoded by AOC1 or AOC3 or AOC2. PMID 10047787, 7040832. Rhea 59604; MetaNetX MNXR103473. Closed in the default model.
- H2O + O2 + spermidine monoaldehyde 1 -> H+ + H2O2 + NH3 + spermidine dialdehyde in the cytosol. primary-amine oxidase (spermidine monoaldehyde 1) (EC 1.4.3.21, 1.4.3.22), encoded by AOC1 or AOC3 or AOC2. PMID 7040832, 10047787. MetaNetX MNXR103885. Closed in the default model.
- H2O + NAD+ + spermidine monoaldehyde 1 -> 2 H+ + NADH + putreanine in the cytosol. fatty acyl-CoA reductase (spermidine monoaldehyde 1) (EC 1.2.1.-), encoded by FAR1. PMID 7040832, 10047787. Rhea 69164; MetaNetX MNXR103653.
- H2O + O2 + spermidine -> H+ + H2O2 + NH3 + spermidine monoaldehyde 2 in the cytosol. primary-amine oxidase (spermidine) (EC 1.4.3.21, 1.4.3.22), encoded by AOC1 or AOC3 or AOC2. PMID 7040832, 10047787. MetaNetX MNXR103468. Closed in the default model.
- H2O + O2 + spermidine monoaldehyde 2 -> H+ + H2O2 + NH3 + spermidine dialdehyde in the cytosol. primary-amine oxidase (spermidine monoaldehyde 2) (EC 1.4.3.21, 1.4.3.22), encoded by AOC1 or AOC3 or AOC2. PMID 10047787, 7040832. MetaNetX MNXR103469. Closed in the default model.
- H2O + NAD+ + spermidine monoaldehyde 2 -> 2 H+ + isoputreanine + NADH in the cytosol. spermidine monoaldehyde 2 oxidation (EC 1.2.1.-), encoded by ALDH8A1 or FAR1. PMID 7040832, 10047787. MetaNetX MNXR103654.
- dehydrospermidine + H+ + NADH <-> NAD+ + spermidine in the cytosol. spermidine:NAD+ oxidoreductase (EC 2.5.1.46), encoded by DHPS. PMID 9188485, 9188485, 9188485, 9188485. Rhea 19908, 19905; KEGG R07477; MetaNetX MNXR103562.
- 1,3-diaminopropane + deoxyhypusine <-> lysine + spermidine in the cytosol. deoxyhypusine synthase (1,3-diaminopropane) (EC 2.5.1.46), encoded by DHPS. PMID 9188485, 9188485, 9188485, 9188485. MetaNetX MNXR103564.
- H2O + O2 + spermine -> H+ + H2O2 + NH3 + spermine monoaldehyde in the cytosol. primary-amine oxidase (spermine) (EC 1.4.3.21, 1.4.3.22), encoded by AOC1 or AOC3 or AOC2. PMID 7040832, 10047787. Rhea 69148; MetaNetX MNXR103467. Closed in the default model.
- H2O + O2 + spermine monoaldehyde -> H+ + H2O2 + NH3 + spermine dialdehyde in the cytosol. primary-amine oxidase (spermine monoaldehyde) (EC 1.4.3.21, 1.4.3.22), encoded by AOC1 or AOC3 or AOC2. PMID 10047787, 7040832. MetaNetX MNXR103472. Closed in the default model.
- 2 H+ + NADH + spermic acid 1 <-> H2O + NAD+ + spermine monoaldehyde in the cytosol. spermic acid 1 reduction (EC 1.2.1.-), encoded by ALDH8A1 or FAR1. PMID 10047787, 7040832. Rhea 69168; MetaNetX MNXR103655.
- H2O + N-acetylornithine <-> acetate + ornithine in the cytosol. N2-Acetyl-L-ornithine amidohydrolase (EC 3.5.1.14), encoded by ACY1. Rhea 15941; KEGG R00669; MetaNetX MNXR95377.
- 1-pyrroline-5-carboxylate + H+ + H2O <-> L-glutamate 5-semialdehyde in the cytosol. 1-pyrroline-5-carboxylate hydration (spontaneous), no gene assigned. Rhea 28234; KEGG R03314; MetaNetX MNXR153703.
- arginine + H2O -> citrulline + H+ + NH3 in the cytosol. L-Arginine iminohydrolase (EC 3.5.3.6), no gene assigned. Rhea 19597; KEGG R00552; MetaNetX MNXR154721.
- 1-pyrroline-5-carboxylate + 2 H+ + NADPH -> NADP+ + proline in the cytosol. L-Proline:NADP+ 5-oxidoreductase (EC 1.5.1.2), encoded by PYCR3 or PYCR2. PMID 12514185, 2722838, 3768405, 6250440. Rhea 14109; KEGG R01251; MetaNetX MNXR102302.
- AKG + O2 + proline -> CO2 + succinate + trans-4-hydroxy-L-proline in the cytosol. L-Proline,2-oxoglutarate:oxygen oxidoreductase (4-hydroxylating) (EC 1.14.11.2), encoded by P4HA2 or P4HA1 or P4HA3. Rhea 51508; KEGG R01252; MetaNetX MNXR103186.
- NAD+ + trans-4-hydroxy-L-proline -> 2 H+ + L-1-pyrroline-3-hydroxy-5-carboxylate + NADH in the cytosol. trans-4-Hydroxy-L-proline:NAD+ 5-oxidoreductase (EC 1.5.1.2), encoded by PYCR3 or PYCR2 or PYCR1. PMID 12514185, 3768405, 6250440, 675382. KEGG R03291; MetaNetX MNXR100698.
- NADP+ + trans-4-hydroxy-L-proline -> 2 H+ + L-1-pyrroline-3-hydroxy-5-carboxylate + NADPH in the cytosol. trans-4-Hydroxy-L-proline:NADP+ 5-oxidoreductase (EC 1.5.1.2), encoded by PYCR3 or PYCR2 or PYCR1. PMID 12514185, 3768405, 6250440, 675382. KEGG R03293; MetaNetX MNXR100699.
- 1-pyrroline-5-carboxylate + 2 H+ + NADH -> NAD+ + proline in the cytosol. L-Proline:NAD+ 5-oxidoreductase (EC 1.5.1.2), encoded by PYCR3 or PYCR2. PMID 12376638, 12514185, 16730026, 3768405, 6250440, 9003320. Rhea 14105; KEGG R01248; MetaNetX MNXR102303.
- CO2 + H2O <-> H+ + HCO3- in the mitochondria. carbonate hydro-lyase (carbon-dioxide-forming) (EC 4.2.1.1), encoded by CA5B or CA5A. Rhea 10750, 10748; KEGG R10092; MetaNetX MNXR100482.
- H+ + SAM -> CO2 + S-adenosylmethioninamine in the cytosol. adenosylmethionine decarboxylase (SAM) (EC 4.1.1.50), encoded by AMD1. PMID 1764068. Rhea 15982, 15981; KEGG R00178; MetaNetX MNXR198598.
- arginine + H+ + NADPH + O2 <-> H2O + N-(omega)-hydroxyarginine + NADP+ in the cytosol. L-arginine,NADPH:oxygen oxidoreductase (N-(omega)-hydroxyarginine-forming) (EC 1.14.13.39), encoded by NOS2 or NOS1 or NOS3. PMID 11125020, 7515853. Rhea 24660; KEGG R00558; MetaNetX MNXR102006, MNXR197471.
- 2 N-(omega)-hydroxyarginine + NADPH + 2 O2 -> 2 citrulline + H+ + 2 H2O + NADP+ + 2 NO in the cytosol. N-(omega)-Hydroxyarginine,NADPH:oxygen oxidoreductase (nitric-oxide-forming) (EC 1.14.13.39), encoded by NOS2 or NOS1 or NOS3. Rhea 24664; KEGG R00111; MetaNetX MNXR102007, MNXR198684.
- arginine + H+ -> agmatine + CO2 in the mitochondria. L-arginine carboxy-lyase (agmatine-forming) (EC 4.1.1.19), no gene assigned. PMID 10800966, 14738999. Rhea 17641; KEGG R00566; MetaNetX MNXR95940.
- agmatine + H2O -> putrescine + urea in the mitochondria. Agmatine amidinohydrolase (EC 3.5.3.11), encoded by AGMAT. PMID 11804860, 14648699. Rhea 13930, 13929; KEGG R01157; MetaNetX MNXR95554. Closed in the default model.
- H+ + ornithine -> CO2 + putrescine in the extracellular. L-ornithine carboxy-lyase (putrescine-forming) (EC 4.1.1.17), encoded by ODC1. PMID 10623504, 15670771, 6853503, 8608396. Rhea 22965, 22964; KEGG R00670; MetaNetX MNXR102209.
- H2O + O2 + putrescine -> 4-aminobutanal + H+ + H2O2 + NH3 in the extracellular. Putrescine:oxygen oxidoreductase (deaminating) (EC 1.4.3.10, 1.4.3.21, 1.4.3.22), encoded by AOC1 or AOC3 or AOC2. PMID 12072962, 15795708, 17006978, 6403048. Rhea 18273; KEGG R01151; MetaNetX MNXR103334. Closed in the default model.
- creatine + H+ + SAH <-> guanidinoacetate + SAM in the cytosol. S-Adenosyl-L-methionine:guanidinoacetate N-methyltransferase (EC 2.1.1.2), encoded by GAMT. PMID 11165387, 12969151, 13192118, 15465786, 8547310. Rhea 10656; KEGG R01883; MetaNetX MNXR198630.
- H2O + O2 + spermine -> H+ + H2O2 + NH3 + spermine monoaldehyde in the extracellular. primary-amine oxidase (spermine) (EC 1.4.3.21, 1.4.3.22), encoded by AOC1 or AOC3 or AOC2. PMID 7040832, 10047787. Rhea 69148; MetaNetX MNXR103467. Closed in the default model.
- H2O + O2 + spermine monoaldehyde -> H+ + H2O2 + NH3 + spermine dialdehyde in the extracellular. primary-amine oxidase (spermine monoaldehyde) (EC 1.4.3.21, 1.4.3.22), encoded by AOC1 or AOC3 or AOC2. PMID 10047787, 7040832. MetaNetX MNXR103472. Closed in the default model.
- H2O + O2 + spermidine -> H+ + H2O2 + NH3 + spermidine monoaldehyde 1 in the extracellular. primary-amine oxidase (spermidine) (EC 1.4.3.21, 1.4.3.22), encoded by AOC1 or AOC3 or AOC2. PMID 10047787, 7040832. Rhea 59604; MetaNetX MNXR103473. Closed in the default model.
- H2O + O2 + spermidine monoaldehyde 1 -> H+ + H2O2 + NH3 + spermidine dialdehyde in the extracellular. primary-amine oxidase (spermidine monoaldehyde 1) (EC 1.4.3.21, 1.4.3.22), encoded by AOC1 or AOC3 or AOC2. PMID 7040832, 10047787. MetaNetX MNXR103885. Closed in the default model.
- H2O + O2 + spermidine -> H+ + H2O2 + NH3 + spermidine monoaldehyde 2 in the extracellular. primary-amine oxidase (spermidine) (EC 1.4.3.21, 1.4.3.22), encoded by AOC1 or AOC3 or AOC2. PMID 7040832, 10047787. MetaNetX MNXR103468. Closed in the default model.
- H2O + O2 + spermidine monoaldehyde 2 -> H+ + H2O2 + NH3 + spermidine dialdehyde in the extracellular. primary-amine oxidase (spermidine monoaldehyde 2) (EC 1.4.3.21, 1.4.3.22), encoded by AOC1 or AOC3 or AOC2. PMID 10047787, 7040832. MetaNetX MNXR103469. Closed in the default model.
- 1-pyrroline + H2O <-> 4-aminobutanal in the mitochondria. 4-aminobutanal to 1-pyrroline conversion, no gene assigned. PMID 7040832, 10047787. Rhea 22591, 22588; MetaNetX MNXR103470.
- 4-aminobutanal + H2O + NADP+ -> 4-aminobutyrate + 2 H+ + NADPH in the mitochondria. 4-Aminobutyraldehyde:NAD+ oxidoreductase (EC 1.2.1.3), encoded by ALDH3A2 or ALDH2 or ALDH1B1 or ALDH9A1 or ALDH7A1. PMID 10467734, 11790142, 4817964, 8155713, 8645224, 8786138. Rhea 30803; KEGG R01986; MetaNetX MNXR94991.
- CoA + H+ + N1,N12-diacetylspermine <-> acetyl-CoA + N1-acetylspermine in the peroxisome. N1,N12-diacetylspermine to N1-acetylspermine conversion, no gene assigned. MetaNetX MNXR103503.
- CoA + H+ + N1-acetylspermine <-> acetyl-CoA + spermine in the peroxisome. diamine N-acetyltransferase (N1-acetylspermine) (EC 2.3.1.57), encoded by SAT1 or SAT2. PMID 10978316. Rhea 33099; MetaNetX MNXR190922.
- CoA + H+ + N1-acetylspermidine <-> acetyl-CoA + spermidine in the peroxisome. diamine N-acetyltransferase (N1-acetylspermidine) (EC 2.3.1.57), encoded by SAT1 or SAT2. PMID 10978316. Rhea 28150; MetaNetX MNXR188856.
- FAD + H2O + spermidine -> FADH2 + H+ + NH3 + spermidine monoaldehyde 1 in the peroxisome. primary-amine oxidase (spermidine) (EC 1.4.3.21, 1.4.3.22), encoded by AOC1 or AOC3 or AOC2. PMID 10047787, 7040832. MetaNetX MNXR103473. Closed in the default model.
- FAD + H2O + spermidine monoaldehyde 1 -> FADH2 + H+ + NH3 + spermidine dialdehyde in the peroxisome. primary-amine oxidase (spermidine monoaldehyde 1) (EC 1.4.3.21, 1.4.3.22), encoded by AOC1 or AOC3 or AOC2. PMID 7040832, 10047787. MetaNetX MNXR103885. Closed in the default model.
- FAD + H2O + spermidine -> FADH2 + H+ + NH3 + spermidine monoaldehyde 2 in the peroxisome. primary-amine oxidase (spermidine) (EC 1.4.3.21, 1.4.3.22), encoded by AOC1 or AOC3 or AOC2. PMID 7040832, 10047787. MetaNetX MNXR103468. Closed in the default model.
- FAD + H2O + spermidine monoaldehyde 2 -> FADH2 + H+ + NH3 + spermidine dialdehyde in the peroxisome. primary-amine oxidase (spermidine monoaldehyde 2) (EC 1.4.3.21, 1.4.3.22), encoded by AOC1 or AOC3 or AOC2. PMID 10047787, 7040832. MetaNetX MNXR103469. Closed in the default model.
- FAD + H2O + spermine -> FADH2 + H+ + NH3 + spermine monoaldehyde in the peroxisome. primary-amine oxidase (spermine) (EC 1.4.3.21, 1.4.3.22), encoded by AOC1 or AOC3 or AOC2. PMID 7040832, 10047787. MetaNetX MNXR103467. Closed in the default model.
- FAD + H2O + spermine monoaldehyde -> FADH2 + H+ + NH3 + spermine dialdehyde in the peroxisome. primary-amine oxidase (spermine monoaldehyde) (EC 1.4.3.21, 1.4.3.22), encoded by AOC1 or AOC3 or AOC2. PMID 10047787, 7040832. MetaNetX MNXR103472. Closed in the default model.
- FAD + H2O + N1-acetylspermine -> acetamidopropanal + FADH2 + spermidine in the peroxisome. N1-acetylspermine:oxygen oxidoreductase (3-acetamidopropanal-forming) (EC 1.5.3.13, 1.5.3.16), encoded by SMOX or PAOX. PMID 11454677, 9359869, 9359869, 11454677, 11454677, 9359869, 11454677, 9359869, 11454677, 9359869, 11454677, 9359869, 9359869, 11454677, 11454677, 9359869, 9359869, 11454677, 11454677, 9359869. KEGG R03899; MetaNetX MNXR103521.
- H2O + N1,N12-diacetylspermine + O2 -> acetamidopropanal + H2O2 + N1-acetylspermidine in the cytosol. N(1)-acetylpolyamine oxidase (N1,N12-diacetylspermine) (EC 1.5.3.13, 1.5.3.16), encoded by SMOX or PAOX. PMID 11454677, 9359869, 9359869, 9359869, 11454677, 9359869, 11454677, 11454677, 9359869, 9359869, 11454677, 9359869, 11454677, 11454677, 9359869, 11454677, 9359869, 11454677, 9359869, 11454677. Rhea 25868; MetaNetX MNXR103520.
- FAD + H2O + N1,N12-diacetylspermine -> acetamidopropanal + FADH2 + N1-acetylspermidine in the peroxisome. N(1)-acetylpolyamine oxidase (N1,N12-diacetylspermine) (EC 1.5.3.13, 1.5.3.16), encoded by SMOX or PAOX. PMID 11454677, 9359869, 9359869, 9359869, 11454677, 9359869, 11454677, 11454677, 9359869, 9359869, 11454677, 9359869, 11454677, 11454677, 9359869, 11454677, 9359869, 11454677, 9359869, 11454677. MetaNetX MNXR103520.
- FAD + H2O + N1-acetylspermidine -> acetamidopropanal + FADH2 + putrescine in the peroxisome. N1-acetylspermidine:oxygen oxidoreductase (3-acetamidopropanal-forming) (EC 1.5.3.13, 1.5.3.16), encoded by SMOX or PAOX. PMID 11454677, 9359869, 11454677, 9359869, 9359869, 11454677, 11454677, 9359869, 9359869, 11454677, 11454677, 9359869, 11454677, 9359869, 11454677, 9359869, 9359869, 11454677, 11454677, 9359869. Rhea 25812; KEGG R09074; MetaNetX MNXR103519.
- 1,3-diaminopropane + 1-pyrroline <-> dehydrospermidine in the cytosol. deoxyhypusine synthase (1,3-diaminopropane) (EC 2.5.1.46), encoded by DHPS. PMID 9188485, 9188485, 9188485, 9188485. MetaNetX MNXR103563.
- arginine + H2O -> ornithine + urea in the mitochondria. L-Arginine amidinohydrolase (EC 3.5.3.1), encoded by ARG2. Rhea 20570, 20569; KEGG R00551; MetaNetX MNXR95945.
- ADP + creatine-phosphate + H+ <-> ATP + creatine in the mitochondria. creatine kinase (creatine-phosphate) (EC 2.7.3.2), encoded by CKM or CKMT2 or CKB or CKMT1A or CKMT1B. Rhea 17157; KEGG R01881; MetaNetX MNXR96757.
- creatine-phosphate -> creatinine + Pi in the cytosol. creatine-phosphate to creatinine conversion, no gene assigned. KEGG R07420; MetaNetX MNXR96916.
- FAD + sarcosine + THF -> 5,10-methylene-THF + FADH2 + glycine in the mitochondria. sarcosine dehydrogenase (sarcosine) (EC 1.5.8.3), encoded by SARDH. MetaNetX MNXR104274.
- D-proline + O2 -> 1-pyrroline-2-carboxylate + H+ + H2O2 in the cytosol. D-Proline:oxygen oxidoreductase (EC 1.4.3.3), encoded by DAO. Rhea 78259; KEGG R02894; MetaNetX MNXR107807. Closed in the default model.
- AKG + L-erythro-4-hydroxyglutamate -> 4-hydroxy-2-oxoglutarate + glutamate in the cytosol. L-Erythro-4-Hydroxyglutamate:2-Oxoglutarate Aminotransferase (EC 2.6.1.1), encoded by GOT1. PMID 13948827. Rhea 10480; KEGG R03266; MetaNetX MNXR148082.
- 1-pyrroline-5-carboxylate + 2 H+ + NADH -> NAD+ + proline in the mitochondria. L-Proline:NAD+ 5-oxidoreductase (EC 1.5.1.2), encoded by PYCR2 or PYCR1. Rhea 14105; KEGG R01248; MetaNetX MNXR102303.
- proline + ubiquinone -> 1-pyrroline-5-carboxylate + H+ + ubiquinol in the mitochondria. L-proline:ubiquinone oxidoreductase (EC 1.5.5.2), encoded by PRODH. PMID 18506409, 28990412. Rhea 23785, 23784; KEGG R01253. Closed in the default model.
- 1-pyrroline-5-carboxylate + 2 H+ + NADPH -> NADP+ + proline in the mitochondria. L-Proline:NADP+ 5-oxidoreductase (EC 1.5.1.2), encoded by PYCR2 or PYCR1. Rhea 14109; KEGG R01251; MetaNetX MNXR102302.
- AKG + O2 + proline -> CO2 + succinate + trans-4-hydroxy-L-proline in the mitochondria. L-Proline,2-oxoglutarate:oxygen oxidoreductase (4-hydroxylating) (EC 1.14.11.2), encoded by P4HA2 or P4HA1 or P4HA3. Rhea 51508; KEGG R01252; MetaNetX MNXR103186.
- NAD+ + trans-4-hydroxy-L-proline -> 2 H+ + L-1-pyrroline-3-hydroxy-5-carboxylate + NADH in the mitochondria. trans-4-Hydroxy-L-proline:NAD+ 5-oxidoreductase (EC 1.5.1.2), encoded by PYCR3 or PYCR2 or PYCR1. PMID 12514185, 3768405, 6250440, 675382. KEGG R03291; MetaNetX MNXR100698.
- 2 H2O + L-1-pyrroline-3-hydroxy-5-carboxylate + NAD+ -> H+ + L-erythro-4-hydroxyglutamate + NADH in the mitochondria. L-1-pyrroline-3-hydroxy-5-carboxylate:NAD+ oxidoreductase (EC 1.2.1.88), encoded by ALDH4A1. PMID 1286669, 15535970, 2211729. Rhea 31155; KEGG R04444; MetaNetX MNXR145234.
- AKG + L-erythro-4-hydroxyglutamate -> 4-hydroxy-2-oxoglutarate + glutamate in the mitochondria. L-erythro-4-hydroxyglutamate:2-oxoglutarate aminotransferase (EC 2.6.1.1, 2.6.1.23), encoded by GOT1 or GOT2. Rhea 10480, 31235; KEGG R05052; MetaNetX MNXR148082.
- 4-hydroxy-2-oxoglutarate -> glyoxalate + pyruvate in the mitochondria. 4-hydroxy-2-oxoglutarate glyoxylate-lyase (pyruvate-forming) (EC 4.1.3.16), encoded by HOGA1. Rhea 18169; KEGG R00470; MetaNetX MNXR146938. Closed in the default model.
- 2 H+ + L-erythro-4-hydroxyglutamate + NADH <-> H2O + L-4-hydroxyglutamate semialdehyde + NAD+ in the mitochondria. L-erythro-4-Hydroxyglutamate:NAD+ oxidoreductase (EC 1.2.1.88), encoded by ALDH4A1. Rhea 31243; KEGG R05051; MetaNetX MNXR95015.
- H+ + H2O + L-1-pyrroline-3-hydroxy-5-carboxylate <-> L-4-hydroxyglutamate semialdehyde in the mitochondria. L-1-pyrroline-3-hydroxy-5-carboxylate hydration (spontaneous), no gene assigned. KEGG R04443; MetaNetX MNXR102617.
- L-erythro-4-hydroxyglutamate + OAA -> 4-hydroxy-2-oxoglutarate + aspartate in the mitochondria. D-aspartate:2-oxoglutarate aminotransferase (EC 2.6.1.21), encoded by GOT2. KEGG R05053; MetaNetX MNXR97909.
- 2 H2O + L-1-pyrroline-3-hydroxy-5-carboxylate + NADP+ -> H+ + L-erythro-4-hydroxyglutamate + NADPH in the mitochondria. L-1-pyrroline-3-hydroxy-5-carboxylate:NADP+ oxidoreductase (EC 1.2.1.88), encoded by ALDH4A1. PMID 1286669, 2211729. Rhea 24943; KEGG R04445; MetaNetX MNXR105368.
- NADP+ + trans-4-hydroxy-L-proline -> 2 H+ + L-1-pyrroline-3-hydroxy-5-carboxylate + NADPH in the mitochondria. trans-4-Hydroxy-L-proline:NADP+ 5-oxidoreductase (EC 1.5.1.2), encoded by PYCR3 or PYCR2 or PYCR1. PMID 12514185, 3768405, 6250440, 675382. KEGG R03293; MetaNetX MNXR100699.
- trans-4-hydroxy-L-proline + ubiquinone -> H+ + L-1-pyrroline-3-hydroxy-5-carboxylate + ubiquinol in the mitochondria. trans-4-Hydroxy-L-proline:ubiquinone oxidoreductase (EC 1.5.5.3), encoded by PRODH2. PMID 25697095. Rhea 52513, 52512; KEGG R03295. Closed in the default model.

Genes: DAO, ALDH2, ALDH1B1, ALDH4A1, P4HA1, P4HB, P4HA2, NOS2, NOS1, NOS3, OAT, OTC, ARG1, PYCR3, PYCR2, PYCR1, PRODH, ALDH18A1, CA5B, CA5A, AMD1, SRM, SMS, ODC1, AOC1, AOC3, AOC2, AGMAT, GAMT, ALDH3A2, ALDH9A1, ALDH7A1, P4HA3, GOT1, GOT2, HOGA1, MTAP, SAT1, SAT2, FAR1, ALDH8A1, SMOX, PAOX, DHPS, NAGS, ACY1, ARG2, CKM, CKMT2, CKB, CKMT1A, CKMT1B, SARDH, MAOB, MAOA, PRODH2

Subsystem: Arginine and proline metabolism